Pentose and glucuronate interconversions in an organism or community that the file does not name
Subsystem of Seed224308_1_SEED_model: B. subtilis (wbryant/incognito), a genome-scale metabolic model of an organism or community that the file does not name. It holds 17 reactions and 21 genes.
The model file names no subsystems; reactions are grouped by the subsystem or pathway that their identifiers have in BiGG, VMH, KEGG or MetaCyc, so a group may be only a fragment of its pathway.

- NADP + L-Lyxitol <=> H+ + L-Arabinose + NADPH in the cytosol. L-Arabitol:NADP+ 1-oxidoreductase (EC 1.1.1.21), encoded by Bsu2901 or Bsu3337.
- L-Arabinose <=> L-Ribulose in the cytosol. L-Arabinose ketol-isomerase (EC 5.3.1.4), encoded by Bsu2876.
- ATP + L-Ribulose <=> L-ribulose-5-phosphate + ADP in the cytosol. ATP:L-ribulose 5-phosphotransferase (EC 2.7.1.16), encoded by Bsu2875.
- L-ribulose-5-phosphate <=> D-Xylulose5-phosphate in the cytosol. L-ribulose-5-phosphate 4-epimerase (EC 5.1.3.4), encoded by Bsu2874.
- ATP + D-Lyxulose <=> D-Xylulose5-phosphate + ADP in the cytosol. ATP:D-xylulose 5-phosphotransferase (EC 2.7.1.17), encoded by Bsu1762.
- Glucose-1-phosphate + UTP <=> UDP-glucose + PPi in the cytosol. UTP:alpha-D-glucose-1-phosphate uridylyltransferase (EC 2.7.7.9), encoded by Bsu1818 or Bsu3080 or Bsu3564 or Bsu3567.
- H2O + UDP-glucose + 2 NAD <=> 3 H+ + 2 NADH + UDPglucuronate in the cytosol. UDPglucose:NAD+ oxidoreductase (EC 1.1.1.22), encoded by Bsu3081 or Bsu3555 or Bsu3621.
- NAD + D-Altronate <=> H+ + D-Tagaturonate + NADH in the cytosol. D-Altronate:NAD+ 3-oxidoreductase (EC 1.1.1.58), encoded by Bsu1239.
- D-Galacturonate <=> D-Tagaturonate in the cytosol. D-Galacturonate ketol-isomerase (EC 5.3.1.12), encoded by Bsu1231.
- D-Mannonate + NAD <=> H+ + D-Fructuronate + NADH in the cytosol. D-Mannonate:NAD+ 5-oxidoreductase (EC 1.1.1.57), encoded by Bsu1236.
- Glucuronate <=> D-Fructuronate in the cytosol. D-Glucuronate ketol-isomerase (EC 5.3.1.12), encoded by Bsu1231.
- ATP + L-Lyxulose <=> ADP + L-Xylulose 1-phosphate in the cytosol. ATP:L-rhamnulose 1-phosphotransferase (EC 2.7.1.5), encoded by Bsu3115.
- ATP + D-Ribulose <=> D-Ribulose5-phosphate + ADP in the cytosol. ATP:D-ribulose 5-phosphotransferase (EC 2.7.1.47), encoded by Bsu2875.
- D-Mannonate => 2-keto-3-deoxygluconate + H2O in the cytosol. D-mannonate hydro-lyase (EC 4.2.1.8), encoded by Bsu1235.
- D-Altronate => 2-keto-3-deoxygluconate + H2O in the cytosol. D-Altronate hydro-lyase (EC 4.2.1.7), encoded by Bsu1240.
- Xylose <=> D-Lyxulose in the cytosol. D-Xylose ketol-isomerase (EC 5.3.1.5), encoded by Bsu1761.
- 2,5-Dioxopentanoate + NADP + H2O <=> 2 H+ + 2-Oxoglutarate + NADPH in the cytosol. 2,5-dioxopentanoate:NADP+ 5-oxidoreductase (EC 1.2.1.26), encoded by Bsu0248.

Genes: Bsu2901, Bsu3337, Bsu2874, Bsu1818, Bsu3080, Bsu3564, Bsu3567, Bsu1239, Bsu1236, Bsu3115, Bsu1231, Bsu2875, Bsu1235, Bsu2876, Bsu3081, Bsu3555, Bsu3621, Bsu1240, Bsu1761, Bsu0248, Bsu1762